Path2Models BMID000000141711: Valine, leucine and isoleucine degradation
Organism: Onion yellows phytoplasma (strain OY-M)
4 reactions and 4 genes.
The model assigns no subsystems; reactions are grouped by the KEGG pathway of their KEGG reaction, so a group may be only a fragment of its pathway. Arrows are two-way because the pipeline did not curate directions.

reaction | equation | compartment | EC | gene rule | PMID
R07603 | 2 H(+) + (S)-3-methyl-2-oxovalerate + Thiamine diphosphate <=> CO(2) + 2-Methyl-1-hydroxybutyl-TPP | intracellular | 1.2.4.4 | PAM_603 | -
R07604 | H(+) + [Dihydrolipoyllysine-residue (2-methylpropanoyl)transferase] S-(2-methylbutanoyl)dihydrolipoyllysine + Thiamine diphosphate <=> 2-Methyl-1-hydroxybutyl-TPP + Enzyme N6-(lipoyl)lysine | intracellular | 1.2.4.4 | PAM_603 | -
enzyme N6-(dihydrolipoyl)lysine:NAD+ oxidoreductase | H(+) + NADH(2-) + Enzyme N6-(lipoyl)lysine <=> dihydrolipoylprotein + NAD(+) | intracellular | 1.8.1.4 | PAM_603 or PAM_600 or PAM_601 or PAM_602 | -
(S)-2-methylbutanoyl-CoA:enzyme N6-(dihydrolipoyl)lysine S-(2-methylbutanoyl)transferase | dihydrolipoylprotein + 2-methylbutanoyl-CoA <=> CoA + [Dihydrolipoyllysine-residue (2-methylpropanoyl)transferase] S-(2-methylbutanoyl)dihydrolipoyllysine | intracellular | 2.3.1.168 | PAM_603 | -